2702.454 (emmamglass/bacterialvaginosis_interactions): Chloroalkane and chloroalkene degradation
Organism: Gardnerella vaginalis
3 reactions and 3 genes.
The model file names no subsystems; reactions are grouped by the subsystem or pathway that their identifiers have in BiGG, VMH, KEGG or MetaCyc, so a group may be only a fragment of its pathway.
Gene identifiers with a prefix, such as gvg:HMPREF0421_20841, appear to be sequence matches in KEGG and can belong to other species.

1. cis-3-Chloro-2-propene-1-ol:NAD+ oxidoreductase, EC 1.1.1.1
   cis-3-Chloro-2-propene-1-ol + NAD <=> cis-3-Chloroallyl aldehyde + NADH + H+  (cytosol)
   Genes: gvg:HMPREF0421_20841 or gvg:HMPREF0421_21285

2. Reduced Ferredoxin:Acetylene Oxidoreductase (Atp-Hydrolysing), EC 1.18.6.1
   Ethyne + H2O + ATP + H+ + Reducedferredoxin <=> Ethylene + ADP + Phosphate + Oxidizedferredoxin  (cytosol)
   Genes: cyp:PCC8801_1785

3. rxn04782, EC 4.1.1.-
   3-Oxopropanoate + H+ <=> CO2 + Acetaldehyde  (cytosol)

Genes: gvg:HMPREF0421_20841, gvg:HMPREF0421_21285, cyp:PCC8801_1785